One subsystem of Path2Models BMID000000141508, a genome-scale metabolic model of Thermoanaerobacterium thermosaccharolyticum (strain ATCC 7956 / DSM 571 / NCIB 9385 / NCA 3814): 24 reactions and 20 genes.
The model assigns no subsystems; reactions are grouped by the KEGG pathway of their KEGG reaction, so a group may be only a fragment of its pathway. Arrows are two-way because the pipeline did not curate directions.

1. 5,10-Methylenetetrahydrofolate:glycine hydroxymethyltransferase, EC 2.1.2.1
   (6R)-5,10-methylenetetrahydrofolate + H2O + glycine <-> L-serine + (6S)-5,6,7,8-tetrahydrofolate  (intracellular)
   Genes: TTHE_RS02890 or gcvT or MetaCyc_GHGH_603_MONOMER

2. 10-Formyltetrahydrofolate:5'-phosphoribosylglycinamide formyltransferase, EC 2.1.2.2
   H(+) + N(2)-formyl-N(1)-(5-phospho-D-ribosyl)glycinamide(2-) + (6S)-5,6,7,8-tetrahydrofolate <-> 10-formyltetrahydrofolate(2-) + N(1)-(5-phospho-D-ribosyl)glycinamide(1-)  (intracellular)
   Genes: purN or TTHE_RS01815 or purH or MetaCyc_GHGH_2179_MONOMER

3. 10-Formyltetrahydrofolate:5'-phosphoribosyl-5-amino-4-imidazolecarboxamide formyltransferase, EC 2.1.2.3
   10-formyltetrahydrofolate(2-) + 5-amino-1-(5-phospho-D-ribosyl)imidazole-4-carboxamide(2-) <-> 5-formamido-1-(5-phospho-D-ribosyl)imidazole-4-carboxamide(2-) + (6S)-5,6,7,8-tetrahydrofolate  (intracellular)
   Genes: purH or TTHE_RS01815 or purN or MetaCyc_GHGH_2178_MONOMER

4. S-aminomethyldihydrolipoylprotein:(6S)-tetrahydrofolate aminomethyltransferase (ammonia-forming), EC 2.1.2.10
   NH4(+) + dihydrolipoylprotein + (6R)-5,10-methylenetetrahydrofolate <-> (6S)-5,6,7,8-tetrahydrofolate + S(8)-aminomethyldihydrolipoylprotein  (intracellular)
   Genes: gcvT or TTHE_RS02890

5. 5-Methyltetrahydrofolate:L-homocysteine S-methyltransferase, EC 2.1.1.13, 2.1.1.14
   L-methionine zwitterion + (6S)-5,6,7,8-tetrahydrofolate <-> homocysteine zwitterion + 5-methyltetrahydrofolate(2-)  (intracellular)
   Genes: TTHE_RS04235 or MetaCyc_GHGH_884_MONOMER

6. Trimethylsulfonium:tetrahydrofolate N-methyltransferase, EC 2.1.1.19
   H(+) + 5-methyltetrahydrofolate(2-) + dimethyl sulfide <-> trimethylsulfonium + (6S)-5,6,7,8-tetrahydrofolate  (intracellular)

7. 5-Formiminotetrahydrofolate:L-glutamate N-formiminotransferase, EC 2.1.2.5, 4.3.1.4
   L-glutamate + 5-formimidoyltetrahydrofolate(2-) <-> N-formimidoyl-L-glutamate(1-) + (6S)-5,6,7,8-tetrahydrofolate  (intracellular)
   Genes: ftcD or MetaCyc_GHGH_2315_MONOMER

8. R04326, EC 2.1.2.2
   H2O + N(1)-(5-phospho-D-ribosyl)glycinamide(1-) + (6R)-5,10-methenyltetrahydrofolate <-> 2 H(+) + N(2)-formyl-N(1)-(5-phospho-D-ribosyl)glycinamide(2-) + (6S)-5,6,7,8-tetrahydrofolate  (intracellular)
   Genes: purN

9. 5-Formyltetrahydrofolate:L-glutamate N-formiminotransferase, EC 2.1.2.5
   H(+) + N-formyl-L-glutamate(2-) + (6S)-5,6,7,8-tetrahydrofolate <-> L-glutamate + 5-Formyltetrahydrofolate  (intracellular)
   Genes: ftcD

10. S-Aminomethyldihydrolipoylprotein:(6S)-tetrahydrofolate aminomethyltransferase (ammonia-forming), EC 2.1.2.10
   H2O + (6R)-5,10-methenyltetrahydrofolate <-> H(+) + 5-Formyltetrahydrofolate  (intracellular)
   Genes: gcvT

11. 10-Formyltetrahydrofolate:L-methionyl-tRNA N-formyltransferase, EC 2.1.2.9
   (6S)-5,6,7,8-tetrahydrofolate + N-formylmethionyl-tRNA(fMet) <-> 10-formyltetrahydrofolate(2-) + Met-tRNA(Met)  (intracellular)
   Genes: fmt

12. 5,10-Methenyltetrahydrofolate 5-hydrolase (decyclizing), EC 3.5.4.9, 6.3.4.3
   H2O + (6R)-5,10-methenyltetrahydrofolate <-> H(+) + 10-formyltetrahydrofolate(2-)  (intracellular)
   Genes: TTHE_RS06500 or MetaCyc_GHGH_2314_MONOMER

13. Formate:tetrahydrofolate ligase (ADP-forming), EC 3.5.4.9, 6.3.4.3
   ATP + formate + (6S)-5,6,7,8-tetrahydrofolate <-> 10-formyltetrahydrofolate(2-) + ADP + phosphate  (intracellular)
   Genes: TTHE_RS01815 or purH or purN or MetaCyc_GHGH_383_MONOMER

14. 10-Formyltetrahydrofolate amidohydrolase, EC 3.5.1.10
   H2O + 10-formyltetrahydrofolate(2-) <-> H(+) + formate + (6S)-5,6,7,8-tetrahydrofolate  (intracellular)

15. 5-Formiminotetrahydrofolate:glycine N-formiminotransferase, EC 2.1.2.4
   glycine + 5-formimidoyltetrahydrofolate(2-) <-> N-formimidoylglycine zwitterion + (6S)-5,6,7,8-tetrahydrofolate  (intracellular)
   Genes: ftcD or MetaCyc_GHGH_1053_MONOMER

16. 5,10-Methylenetetrahydrofolate:D-alanine 2-hydroxymethyltransferase, EC 2.1.2.7
   D-alanine zwitterion + (6R)-5,10-methylenetetrahydrofolate + H2O <-> 2-methylserine zwitterion + (6S)-5,6,7,8-tetrahydrofolate  (intracellular)
   Genes: TTHE_RS02890 or gcvT

17. 5,6,7,8-tetrahydrofolate:NADP+ oxidoreductase, EC 1.5.1.3
   H(+) + dihydrofolate(2-) + NADPH <-> NADP(+) + (6S)-5,6,7,8-tetrahydrofolate  (intracellular)

18. 5,10-methylenetetrahydrofolate:NADP+ oxidoreductase, EC 1.5.1.5
   (6R)-5,10-methylenetetrahydrofolate + NADP(+) <-> (6R)-5,10-methenyltetrahydrofolate + NADPH  (intracellular)
   Genes: TTHE_RS06500 or MetaCyc_GHGH_1352_MONOMER

19. 5,10-methylenetetrahydrofolate:NAD+ oxidoreductase, EC 1.5.1.15, 1.5.1.5
   (6R)-5,10-methylenetetrahydrofolate + NAD(+) <-> NADH(2-) + (6R)-5,10-methenyltetrahydrofolate  (intracellular)
   Genes: TTHE_RS06500 or MetaCyc_GHGH_1352_MONOMER

20. 5-Formiminotetrahydrofolate ammonia-lyase (cyclizing), EC 4.3.1.4
   2 H(+) + 5-formimidoyltetrahydrofolate(2-) <-> NH4(+) + (6R)-5,10-methenyltetrahydrofolate  (intracellular)
   Genes: MetaCyc_GHGH_2315_MONOMER

21. 5-methyltetrahydrofolate:NAD+ oxidoreductase, EC 1.5.1.20
   H(+) + NADH(2-) + (6R)-5,10-methylenetetrahydrofolate <-> 5-methyltetrahydrofolate(2-) + NAD(+)  (intracellular)
   Genes: MetaCyc_GHGH_883_MONOMER

22. 5-methyltetrahydrofolate:ferredoxin oxidoreductase, EC 1.5.7.1
   2 H(+) + 2 reduced ferredoxin + (6R)-5,10-methylenetetrahydrofolate <-> 2 oxidized ferredoxin + 5-methyltetrahydrofolate(2-)  (intracellular)
   Genes: MetaCyc_GHGH_883_MONOMER

23. 5,10-methylenetetrahydrofolate,NADPH:dUMP C-methyltransferase, EC 2.1.1.148
   H(+) + (6R)-5,10-methylenetetrahydrofolate + dUMP + NADPH <-> dTMP + NADP(+) + (6S)-5,6,7,8-tetrahydrofolate  (intracellular)
   Genes: MetaCyc_GHGH_505_MONOMER

24. 5,10-Methylenetetrahydrofolate:dUMP C-methyltransferase, EC 2.1.1.45
   (6R)-5,10-methylenetetrahydrofolate + dUMP <-> dTMP + dihydrofolate(2-)  (intracellular)

Subsystem: One carbon pool by folate